2-methylcitrate cycle II in an organism or community that the file does not name
Subsystem of output_orthofinder_from_ec042 (PaulineGHG/aucomana), a genome-scale metabolic model of an organism or community that the file does not name. It holds 3 reactions and 3 genes.

- (2R,3S)-2-methylisocitrate <-> succinate + pyruvate in the cytosol. methylisocitrate lyase, encoded by EcHS_A0397.
- CoA + propanoate + ATP -> propanoyl-CoA + diphosphate + AMP in the cytosol. propionate--coA ligase, encoded by EcHS_A0400.
- propanoyl-CoA + H2O + oxaloacetate <-> (2S,3S)-2-methylcitrate + CoA + H+ in the cytosol. 2-methylcitrate synthase, encoded by EcHS_A0398.